Path2Models BMID000000141740: Clavulanic acid biosynthesis
Organism: Catenulispora acidiphila (strain DSM 44928 / NRRL B-24433 / NBRC 102108 / JCM 14897)
8 reactions and 1 gene.
The model assigns no subsystems; reactions are grouped by the KEGG pathway of their KEGG reaction, so a group may be only a fragment of its pathway. Arrows are two-way because the pipeline did not curate directions.

reaction | equation | compartment | EC | gene rule | PMID
dihydroclavaminate,2-oxoglutarate:oxygen oxidoreductase (desaturating) | CO(2) + H2O + clavaminic acid zwitterion + succinate(2-) <=> dihydroclavaminic acid zwitterion + 2-oxoglutarate + dioxygen | intracellular | 1.14.11.21 | MetaCyc_GI6Z_234_MONOMER | -
proclavaminate,2-oxoglutarate:oxygen oxidoreductase (cyclyzing) | CO(2) + dihydroclavaminic acid zwitterion + H2O + succinate(2-) <=> proclavaminic acid zwitterion + 2-oxoglutarate + dioxygen | intracellular | 1.14.11.21 | MetaCyc_GI6Z_234_MONOMER | -
amidinoproclavaminate amidinohydrolase | urea + proclavaminic acid zwitterion <=> amidinoproclavaminic acid zwitterion + H2O | intracellular | 3.5.3.22 | - | -
deoxyamidinoproclavaminate,2-oxoglutarate:oxygen oxidoreductase (3-hydroxylating) | CO(2) + amidinoproclavaminic acid zwitterion + succinate(2-) <=> deoxyamidinoproclavaminic acid zwitterion + 2-oxoglutarate + dioxygen | intracellular | 1.14.11.21 | MetaCyc_GI6Z_234_MONOMER | -
L-N2-(2-carboxyethyl)arginine cyclo-ligase (AMP-forming) | H(+) + diphosphate(3-) + AMP + deoxyamidinoproclavaminic acid zwitterion <=> N(2)-(2-carboxyethyl)-L-arginine dizwitterion + ATP | intracellular | 6.3.3.4 | - | -
R05465 | H(+) + N(2)-(2-carboxyethyl)-L-arginine dizwitterion + phosphate <=> L-argininium(1+) + D-glyceraldehyde 3-phosphate | intracellular | 2.5.1.66 | - | -
R05470 | clavaminic acid zwitterion <=> Clavulanate-9-aldehyde | intracellular | - | - | -
clavulanate:NADP+ oxidoreductase | H(+) + Clavulanate-9-aldehyde + NADPH <=> NADP(+) + clavulanate | intracellular | - | - | -